Purine metabolism in Gardnerella vaginalis
Subsystem of 2702.181 (emmamglass/Gardnerella_Pangenome), a genome-scale metabolic model of Gardnerella vaginalis. It holds 63 reactions and 74 genes.
The model file names no subsystems; reactions are grouped by the subsystem or pathway that their identifiers have in BiGG, VMH, KEGG or MetaCyc, so a group may be only a fragment of its pathway.
The model names genes by KEGG entries, such as arp:NIES39_A07050. These are probably homologs, not this organism's own genes.

- ATP => cAMP + PPi + H+ in the cytosol. Adenylate Cyclase, Nucleus (EC 4.6.1.1), encoded by arp:NIES39_A07050 or aba:Acid345_2395 or ter:Tery_3412 or same:SAMCFNEI73_pA0217 or lfs:HFV01_24045.
- GTP => cGMP + PPi + H+ in the cytosol. Guanylate Cyclase, Nucleus (EC 4.6.1.1, 4.6.1.2), encoded by arp:NIES39_A07050 or aba:Acid345_2395 or ter:Tery_3412 or same:SAMCFNEI73_pA0217 or lfs:HFV01_24045.
- 5-Amino-4-imidazolecarboxyamide + PRPP => AICAR + PPi + H+ in the cytosol. 1-(5'-Phosphoribosyl)-5-Amino-4-Imidazolecarboxamide:Pyrophosphate Phosphoribosyltransferase (EC 2.4.2.7), encoded by syf:Synpcc7942_2454 or gva:HMPREF0424_0834.
- SAICAR <=> Fumarate + AICAR in the cytosol. 6-N-(1,2-Dicarboxyethyl)Amp Amp-Lyase (EC 4.3.2.2), encoded by gva:HMPREF0424_0707.
- Adenylosuccinate <=> AMP + Fumarate in the cytosol. 6-N-(1,2-dicarboxyethyl)AMP AMP-lyase (EC 4.3.2.2), encoded by gva:HMPREF0424_0707.
- 10-Formyltetrahydrofolate + AICAR <=> FAICAR + Tetrahydrofolate in the cytosol. 10-Formyltetrahydrofolate:5'-phosphoribosyl-5-amino-4- (EC 2.1.2.3), encoded by gva:HMPREF0424_0832.
- 10-Formyltetrahydrofolate + GAR <=> H+ + Tetrahydrofolate + N-Formyl-GAR in the cytosol. Phosphoribosylglycinamide Formyltransferase (EC 2.1.2.2), encoded by gva:HMPREF0424_1029.
- N-Formyl-GAR + H2O + ATP + L-Glutamine => 5'-Phosphoribosylformylglycinamidine + ADP + Phosphate + L-Glutamate + H+ in the cytosol. Phosphoribosylformylglycinamidine Synthase (EC 6.3.5.3), encoded by gva:HMPREF0424_1031.
- ATP + 5'-Phosphoribosylformylglycinamidine <=> ADP + Phosphate + H+ + AIR in the cytosol. Phosphoribosylformylglycinamidine Cyclo-Ligase (EC 6.3.3.1), encoded by gva:HMPREF0424_1033.
- ATP + H2CO3 + AIR => 5-phosphoribosyl-5-carboxyaminoimidazole + ADP + Phosphate + 2 H+ in the cytosol. 5-Amino-1-(5-Phospho-D-Ribosyl)Imidazole:Carbon-Dioxide Ligase (Adp-Forming) (EC 6.3.4.18), encoded by gva:HMPREF0424_1039.
- FAICAR => H2O + IMP in the cytosol. IMP 1,2-hydrolase (decyclizing) (EC 2.1.2.3, 3.5.4.10), encoded by gva:HMPREF0424_0832.
- IMP + GTP + L-Aspartate => GDP + Adenylosuccinate + Phosphate + 2 H+ in the cytosol. ADENYLOSUCCINATE-SYNTHASE-RXN (EC 6.3.4.4), encoded by gva:HMPREF0424_0115.
- H2O + NAD + IMP <=> NADH + H+ + XMP in the cytosol. IMP dehydrogenase (EC 1.1.1.205), encoded by gva:HMPREF0424_0814 or gva:HMPREF0424_1082 or bed:BTURN675_524.
- ATP + NH3 + XMP => PPi + AMP + 3 H+ + GMP in the cytosol. Gmp Synthetase (EC 6.3.4.1, 6.3.5.2), encoded by gva:HMPREF0424_0626.
- ATP + H+ + GMP <=> ADP + GDP in the cytosol. Guanylate Kinase (EC 2.7.4.8), encoded by gva:HMPREF0424_0915.
- H2O + ATP + L-Glutamine + XMP => PPi + AMP + L-Glutamate + 3 H+ + GMP in the cytosol. GMP synthase (EC 6.3.5.2), encoded by gva:HMPREF0424_0626.
- dITP + H2O => dIMP + PPi + 2 H+ in the cytosol. 2'-Deoxyinosine-5'-triphosphate pyrophosphohydrolase (EC 3.6.1.-, 3.6.1.19), encoded by cst:CLOST_0588 or gva:HMPREF0424_0340.
- H2O + GTP => PPi + 2 H+ + GMP in the cytosol. GTP diphosphohydrolase (diphosphate-forming) (EC 3.6.1.19, 3.6.1.8), encoded by cst:CLOST_0588 or gva:HMPREF0424_0340.
- ITP + H2O => PPi + 2 H+ + IMP in the cytosol. Inosine 5'-triphosphate pyrophosphohydrolase (EC 3.6.1.-, 3.6.1.19, 3.6.1.8), encoded by cst:CLOST_0588 or gva:HMPREF0424_0340.
- H2O + AMP <=> alpha-D-Ribose 5-phosphate + Adenine in the cytosol. Amp Phosphoribohydrolase (EC 3.2.2.4), encoded by prag:EKN56_03970.
- PRPP + Adenine => PPi + AMP + H+ in the cytosol. ADENPRIBOSYLTRAN-RXN (EC 2.4.2.7, 2.4.2.8), encoded by syf:Synpcc7942_2454 or gva:HMPREF0424_1133 or gva:HMPREF0424_0834.
- Adenosine + H2O <=> Adenine + beta-D-Ribofuranose in the cytosol. N-Ribosyladenine Ribohydrolase (EC 3.2.2.1, 3.2.2.7), encoded by gva:HMPREF0424_0577 or gvh:HMPREF9231_0670 or gvg:HMPREF0421_21146.
- Inosine + H2O <=> HYXN + beta-D-Ribofuranose in the cytosol. Inosinase (EC 3.2.2.1, 3.2.2.2), encoded by gva:HMPREF0424_0577 or gvh:HMPREF9231_0670 or gvg:HMPREF0421_21146.
- HYXN + PRPP => PPi + H+ + IMP in the cytosol. Hypoxanthine Phosphoribosyltransferase (EC 2.4.2.8), encoded by gva:HMPREF0424_1133.
- Guanosine + H2O <=> Guanine + beta-D-Ribofuranose in the cytosol. Guanosine ribohydrolase (EC 3.2.2.1), encoded by gva:HMPREF0424_0577 or gvh:HMPREF9231_0670 or gvg:HMPREF0421_21146.
- Guanine + PRPP => GMP + PPi + H+ in the cytosol. Diphosphate 5-Phospho-Alpha-D-Ribosyltransferase (EC 2.4.2.22, 2.4.2.7, 2.4.2.8), encoded by syf:Synpcc7942_2454 or gva:HMPREF0424_0364 or gva:HMPREF0424_1133 or gva:HMPREF0424_0834.
- GDP + trdrd <=> dGDP + H2O + trdox in the cytosol. 2'-Deoxyguanosine 5'-diphosphate:oxidized-thioredoxin (EC 1.17.4.1), encoded by gvg:HMPREF0421_21333 or naa:Nps_03390 or jpo:G7058_09485 or gva:HMPREF0424_0177.
- ATP + H+ + dGMP <=> ADP + dGDP in the cytosol. Dgmp Phosphotransferase (EC 2.7.4.12, 2.7.4.8), encoded by gva:HMPREF0424_0915.
- Phosphoenolpyruvate + H+ + dGDP <=> Pyruvate + dGTP in the cytosol. dATP:pyruvate O2-phosphotransferase (EC 2.7.1.40), encoded by gva:HMPREF0424_0607.
- GDP + Phosphoenolpyruvate + H+ <=> Pyruvate + GTP in the cytosol. GTP:pyruvate 2-O-phosphotransferase (EC 2.7.1.40), encoded by gva:HMPREF0424_0607.
- Phosphoenolpyruvate + H+ + dADP <=> Pyruvate + dATP in the cytosol. dATP:pyruvate 2-O-phosphotransferase (EC 2.7.1.40), encoded by gva:HMPREF0424_0607.
- dGTP + H2O => dGMP + PPi + 2 H+ in the cytosol. 2'-Deoxyguanosine 5'-triphosphate diphosphohydrolase (EC 3.6.1.-, 3.6.1.19), encoded by cst:CLOST_0588 or gva:HMPREF0424_0340.
- H2O + dGTP <=> Deoxyguanosine + Triphosphate + H+ in the cytosol. dGTP triphosphohydrolase (EC 3.1.5.1), encoded by gva:HMPREF0424_1051.
- ADP + trdrd <=> dADP + H2O + trdox in the cytosol. 2'-Deoxyadenosine 5'-diphosphate:oxidized-thioredoxin (EC 1.17.4.1), encoded by gvg:HMPREF0421_21333 or naa:Nps_03390 or jpo:G7058_09485 or gva:HMPREF0424_0177.
- dAMP + ATP + H+ <=> ADP + dADP in the cytosol. Atp:Damp Phosphotransferase (EC 2.7.4.11, 2.7.4.3), encoded by gva:HMPREF0424_0272.
- ATP + AMP + H+ <=> 2 ADP in the cytosol. Adenylokinase (EC 2.7.4.3), encoded by gva:HMPREF0424_0272.
- 5'-Phosphoribosyl-4-carboxy-5-aminoimidazole => 5-phosphoribosyl-5-carboxyaminoimidazole + H+ in the cytosol. 5-carboxyamino-1-(5-phospho-D-ribosyl)imidazole carboxymutase (EC 5.4.99.18), encoded by gva:HMPREF0424_1038.
- PPi => dATP in the cytosol. Deoxyadenosine 5'-Triphosphate:Dna Deoxynucleotidyltransferase (Dna-Directed) (EC 2.7.7.7), encoded by gvg:HMPREF0421_20779 or ptn:PTRA_a2433 or sphd:HY78_02190 or gva:HMPREF0424_1114 or clj:CLJU_c36410 or gva:HMPREF0424_0941 or hho:HydHO_0530 or gva:HMPREF0424_1271 or gva:HMPREF0424_0126 or sti:Sthe_0940 or gva:HMPREF0424_0468 or mrb:Mrub_2285 or gva:HMPREF0424_0617 or gva:HMPREF0424_0044.
- PPi => dGTP in the cytosol. Deoxyguanosine 5'-Triphosphate:Dna Deoxynucleotidyltransferase (Dna-Directed) (EC 2.7.7.7), encoded by gvg:HMPREF0421_20779 or ptn:PTRA_a2433 or sphd:HY78_02190 or gva:HMPREF0424_1114 or clj:CLJU_c36410 or gva:HMPREF0424_0941 or hho:HydHO_0530 or gva:HMPREF0424_1271 or gva:HMPREF0424_0126 or sti:Sthe_0940 or gva:HMPREF0424_0468 or mrb:Mrub_2285 or gva:HMPREF0424_0617 or gva:HMPREF0424_0044.
- Phosphate => GDP in the cytosol. Polyribonucleotide:Phosphate Guanylyltransferase (EC 2.7.7.8), encoded by gva:HMPREF0424_0213.
- Phosphate => ADP in the cytosol. Polyribonucleotide:Phosphate Adenylyltransferase (EC 2.7.7.8), encoded by gva:HMPREF0424_0213.
- APS + PPi => Sulfate + ATP in the cytosol. Sulfate Adenylyltransferase (EC 2.7.7.4), encoded by abq:ABAZ39_06030 or bsym:CIT39_26695 or azt:TSH58p_03810 or gak:X907_0578 or pmob:HG718_01310.
- ATP + APS <=> 3-phosphoadenylylsulfate + ADP + H+ in the cytosol. Adenylylsulfate Kinase (EC 2.7.1.25), encoded by abq:ABAZ39_06030 or bsym:CIT39_26695 or azt:TSH58p_03810 or gak:X907_0578 or pmob:HG718_01310.
- PPi => ATP in the cytosol. AMP polynucleotidylexotransferase (EC 2.7.7.19, 2.7.7.48, 2.7.7.6), encoded by gva:HMPREF0424_1169 or gva:HMPREF0424_0277 or gva:HMPREF0424_0914 or gva:HMPREF0424_1168.
- PPi => GTP in the cytosol. Gtp:Rna Guanylyltransferase (Dna-Directed) (EC 2.7.7.48, 2.7.7.6), encoded by gva:HMPREF0424_1169 or gva:HMPREF0424_0277 or gva:HMPREF0424_0914 or gva:HMPREF0424_1168.
- Xanthosine + H2O <=> D-Ribose + XAN in the cytosol. RXN0-363 (EC 3.2.2.1, 3.2.2.8), encoded by gva:HMPREF0424_0577 or gvh:HMPREF9231_0670 or gvg:HMPREF0421_21146.
- XAN + PRPP => PPi + H+ + XMP in the cytosol. Xmp:Pyrophosphate Phosphoribosyltransferase (EC 2.4.2.22, 2.4.2.8), encoded by gva:HMPREF0424_0364 or gva:HMPREF0424_1133.
- ATP + L-Aspartate + 5'-Phosphoribosyl-4-carboxy-5-aminoimidazole => ADP + Phosphate + 2 H+ + SAICAR in the cytosol. Phosphoribosylaminoimidazole-Succinocarboxamide Synthetase (EC 6.3.2.6), encoded by gva:HMPREF0424_1030.
- H2O + ATP => ADP + Phosphate + H+ in the cytosol. 3.6.4.9-RXN (EC 3.6.1.15, 3.6.1.3, 3.6.1.5), encoded by shl:Shal_2867 or cmq:B840_02390 or cki:Calkr_2296 or opr:Ocepr_0567.
- (S)-(+)-allantoin + H2O => H+ + Allantoate in the cytosol. Allantoinase (EC 3.5.2.5), encoded by gva:HMPREF0424_0775.
- Allantoate + H2O + 2 H+ <=> Ureidoglycine + CO2 + NH3 in the cytosol. Allantoate deiminase (EC 3.5.3.9), encoded by gva:HMPREF0424_0773.
- ATP + GTP <=> Guanosine 5'-triphosphate,3'-diphosphate + AMP + 2 H+ in the cytosol. Gtp Diphosphokinase (EC 2.7.6.5), encoded by gva:HMPREF0424_1091 or gva:HMPREF0424_0704.
- H2O + Guanosine 5'-triphosphate,3'-diphosphate => Guanosine 3',5'-bis(diphosphate) + Phosphate + H+ in the cytosol. Guanosine-5'-Triphosphate,3'-Diphosphate Pyrophosphatase (EC 3.6.1.11, 3.6.1.40), encoded by gva:HMPREF0424_0667.
- H2O + Guanosine 3',5'-bis(diphosphate) => PPi + GDP in the cytosol. Guanosine-3',5'-bis(diphosphate) 3'-pyrophosphohydrolase (EC 3.1.7.2), encoded by gva:HMPREF0424_0704.
- ATP + APS => AppppA + Sulfate + H+ in the cytosol. APS:ATP adenylyltransferase (EC 2.7.7.53), encoded by noy:EXE57_16890.
- H2O + AppppA <=> ATP + AMP + H+ in the cytosol. P1,P4-Bis(5'-Adenosyl)-Tetraphosphate Adenylohydrolase (EC 3.6.1.17, 3.6.1.61), encoded by pas:Pars_2202 or tth:TT_C1859.
- ATP + ADP => Phosphate + H+ + AppppA in the cytosol. ADP:ATP adenylyltransferase (EC 2.7.7.53), encoded by noy:EXE57_16890.
- XppppX + H2O => H+ + XMP + XTP in the cytosol. P1,P4-Bis(5'-nucleosyl)-tetraphosphate nucleotidohydrolase (EC 3.6.1.17), encoded by pas:Pars_2202 or tth:TT_C1859.
- XTP + H2O => XMP + PPi + 2 H+ in the cytosol. XTP pyrophosphohydrolase (EC 3.6.1.-, 3.6.1.19, 3.6.1.66), encoded by cst:CLOST_0588 or gva:HMPREF0424_0340.
- GppppG + H2O => GTP + H+ + GMP in the cytosol. Bis(5'-Nucleosyl)-Tetraphosphatase (Asymmetrical) (EC 3.6.1.17), encoded by pas:Pars_2202 or tth:TT_C1859.
- H2O + L-Glutamine + PRPP => PPi + L-Glutamate + H+ + 5-Phosphoribosylamine in the cytosol. Glutamine Ribosylpyrophosphate 5-Phosphate Amidotransferase (EC 2.4.2.14), encoded by gva:HMPREF0424_1032.
- 5-Phosphoribosylamine + ATP + Glycine => GAR + ADP + Phosphate + H+ in the cytosol. Phosphoribosylglycinamide Synthetase (EC 6.3.4.13), encoded by gva:HMPREF0424_1034.
- Deoxyadenosine + ATP <=> ADP + H+ + dAMP in the cytosol. ATP:deoxyadenosine 5'-phosphotransferase (EC 2.7.1.76), no gene assigned.